Glycerophospholipid metabolism in Kozakia baliensis
Subsystem of KBase model GCF_001787335.1, a genome-scale metabolic model of Kozakia baliensis. It holds 98 reactions and 16 genes.
The model file names no subsystems; reactions are grouped by the subsystem or pathway that their identifiers have in BiGG, VMH, KEGG or MetaCyc, so a group may be only a fragment of its pathway.

reaction | equation | compartment | EC | gene rule | PMID
rxn08807_c0: Lysophospholipase L1 (2-acylglycerophosphoethanolamine, n-C16:1) (periplasm) | H2O + 1-Acyl-sn-glycero-3-phosphoethanolamine hexadec-9-enoyl <-> H+ + Glycerophosphoethanolamine + hexadecenoate | cytosol | 3.1.1.5 | A0U89_RS16575 and A0U89_RS09465 and A0U89_RS08530 | -
rxn08838_c0: Lysophospholipase L2 (2-acylglycerophosphoethanolamine, n-C12:0) | H2O + 2-Acyl-sn-glycero-3-phosphoethanolamine dodecanoyl <-> H+ + Glycerophosphoethanolamine + ddca | cytosol | 3.1.1.5 | A0U89_RS16575 and A0U89_RS09465 and A0U89_RS08530 | -
rxn08809_c0: Lysophospholipase L1 (2-acylglycerophosphoethanolamine, n-C18:1) (periplasm) | H2O + L-2-Lysophosphatidylethanolamine <-> H+ + Glycerophosphoethanolamine + octadecenoate | cytosol | 3.1.1.5 | A0U89_RS16575 and A0U89_RS09465 and A0U89_RS08530 | -
rxn08841_c0: Lysophospholipase L2 (2-acylglycerophosphoethanolamine, n-C16:0) | H2O + 2-Acyl-sn-glycero-3-phosphoethanolamine (n-C16:0) <-> H+ + Palmitate + Glycerophosphoethanolamine | cytosol | 3.1.1.5 | A0U89_RS16575 and A0U89_RS09465 and A0U89_RS08530 | -
rxn08799_c0: Lysophospholipase L1 (2-acylglycerophosphotidate, n-C16:0) (periplasm) | H2O + 1-hexadecanoyl-sn-glycerol 3-phosphate <-> 2 H+ + Glycerol-3-phosphate + Palmitate | cytosol | 3.1.1.5 | A0U89_RS16575 and A0U89_RS09465 and A0U89_RS08530 | -
rxn08817_c0: Lysophospholipase L2 (2-acylglycerophosphotidate, n-C12:0) | H2O + 2-dodecanoyl-sn-glycerol 3-phosphate <-> 2 H+ + Glycerol-3-phosphate + ddca | cytosol | 3.1.1.5 | A0U89_RS16575 and A0U89_RS09465 and A0U89_RS08530 | -
rxn08796_c0: Lysophospholipase L1 (2-acylglycerophosphotidate, n-C12:0) (periplasm) | H2O + 1-dodecanoyl-sn-glycerol 3-phosphate <-> H+ + Glycerol-3-phosphate + ddca | cytosol | 3.1.1.5 | A0U89_RS16575 and A0U89_RS09465 and A0U89_RS08530 | -
rxn08823_c0: Lysophospholipase L2 (2-acylglycerophosphotidate, n-C18:1) | H2O + 2-octadec-11-enoyl-sn-glycerol 3-phosphate <-> 2 H+ + Glycerol-3-phosphate + octadecenoate | cytosol | 3.1.1.5 | A0U89_RS16575 and A0U89_RS09465 and A0U89_RS08530 | -
rxn08802_c0: Lysophospholipase L1 (2-acylglycerophosphotidate, n-C18:1) (periplasm) | H2O + 1-octadec-11-enoyl-sn-glycerol 3-phosphate <-> 2 H+ + Glycerol-3-phosphate + octadecenoate | cytosol | 3.1.1.5 | A0U89_RS16575 and A0U89_RS09465 and A0U89_RS08530 | -
rxn00612_c0: sn-Glycerol-3-phosphate:NADP+ 2-oxidoreductase | NADP + Glycerol-3-phosphate <-> NADPH + H+ + Glycerone-phosphate | cytosol | 1.1.1.94 | A0U89_RS03690 | -
rxn00611_c0: sn-Glycerol-3-phosphate:NAD+ 2-oxidoreductase | NAD + Glycerol-3-phosphate <-> NADH + H+ + Glycerone-phosphate | cytosol | 1.1.1.8, 1.1.1.94 | A0U89_RS03690 | -
rxn00616_c0: sn-Glycerol-3-phosphate:(acceptor) 2-oxidoreductase | FAD + H+ + Glycerol-3-phosphate <-> Glycerone-phosphate + FADH2 | cytosol | 1.1.5.3, 1.1.99.5 | A0U89_RS03560 | -
rxn08551_c0: glycerol-3-phosphate acyltransferase (C18:0) | H+ + Glycerol-3-phosphate + Octadecanoyl-ACP -> ACP + 1-octadecanoyl-sn-glycerol 3-phosphate | cytosol | 2.3.1.15 | A0U89_RS08055 and A0U89_RS11605 | -
rxn08801_c0: Lysophospholipase L1 (2-acylglycerophosphotidate, n-C18:0) (periplasm) | H2O + 1-octadecanoyl-sn-glycerol 3-phosphate <-> H+ + Glycerol-3-phosphate + ocdca | cytosol | 3.1.1.5 | A0U89_RS16575 and A0U89_RS09465 and A0U89_RS08530 | -
rxn09111_c0: Phosphatidylglycerol synthase (n-C16:0) | Glycerol-3-phosphate + CDP-1,2-dihexadecanoylglycerol <-> CMP + Phosphatidylglycerophosphate dihexadecanoyl | cytosol | 2.7.8.5 | A0U89_RS06575 | -
rxn09114_c0: Phosphatidylglycerol synthase (n-C18:1) | Glycerol-3-phosphate + CDP-1,2-dioctadec-11-enoylglycerol <-> CMP + Phosphatidylglycerophosphate dioctadec-11-enoyl | cytosol | 2.7.8.5 | A0U89_RS06575 | -
rxn08822_c0: Lysophospholipase L2 (2-acylglycerophosphotidate, n-C18:0) | H2O + 2-octadecanoyl-sn-glycerol 3-phosphate <-> 2 H+ + Glycerol-3-phosphate + ocdca | cytosol | 3.1.1.5 | A0U89_RS16575 and A0U89_RS09465 and A0U89_RS08530 | -
rxn08821_c0: Lysophospholipase L2 (2-acylglycerophosphotidate, n-C16:1) | H2O + 2-hexadec-9-enoyl-sn-glycerol 3-phosphate <-> 2 H+ + Glycerol-3-phosphate + hexadecenoate | cytosol | 3.1.1.5 | A0U89_RS16575 and A0U89_RS09465 and A0U89_RS08530 | -
rxn08546_c0: glycerol-3-phosphate acyltransferase (C12:0) | Glycerol-3-phosphate + Dodecanoyl-ACP -> ACP + 1-dodecanoyl-sn-glycerol 3-phosphate | cytosol | 2.3.1.15 | A0U89_RS08055 and A0U89_RS11605 | -
rxn08083_c0: 1-tetradecanoyl-sn-glycerol 3-phosphate O-acyltransferase (n-C12:0) | H+ + Dodecanoyl-ACP + 1-dodecanoyl-sn-glycerol 3-phosphate -> ACP + 1,2-didodecanoyl-sn-glycerol 3-phosphate | cytosol | 2.3.1.51 | A0U89_RS13570 and A0U89_RS04505 and A0U89_RS09155 | -
rxn08306_c0: CDP-diacylglycerol synthetase (n-C12:0) | CTP + 1,2-didodecanoyl-sn-glycerol 3-phosphate <-> PPi + H+ + CDP-1,2-didodecanoylglycerol | cytosol | 2.7.7.41 | A0U89_RS03340 | -
rxn09205_c0: Phosphatidylserine syntase (n-C12:0) | L-Serine + CDP-1,2-didodecanoylglycerol -> CMP + 2 H+ + phosphatidylserine didodecanoyl | cytosol | 2.7.8.8 | A0U89_RS09195 | -
rxn09197_c0: Phosphatidylserine decarboxylase (n-C12:0) | 2 H+ + phosphatidylserine didodecanoyl <-> CO2 + phosphatidylethanolamine didodecanoyl | cytosol | 4.1.1.65 | A0U89_RS09190 | -
rxn08199_c0: CDP-Diacylglycerol pyrophostatase (n-C12:0) | H2O + CDP-1,2-didodecanoylglycerol -> CMP + H+ + 1,2-didodecanoyl-sn-glycerol 3-phosphate | cytosol | 3.6.1.26 | A0U89_RS03970 | -
rxn09108_c0: Phosphatidylglycerol synthase (n-C12:0) | Glycerol-3-phosphate + CDP-1,2-didodecanoylglycerol <-> CMP + Phosphatidylglycerophosphate didodecanoyl | cytosol | 2.7.8.5 | A0U89_RS06575 | -
rxn09113_c0: Phosphatidylglycerol synthase (n-C18:0) | Glycerol-3-phosphate + CDP-1,2-dioctadecanoylglycerol <-> CMP + Phosphatidylglycerophosphate dioctadecanoyl | cytosol | 2.7.8.5 | A0U89_RS06575 | -
rxn09106_c0: phosphatidylglycerol phosphate phosphatase (n-C18:0) | H2O + Phosphatidylglycerophosphate dioctadecanoyl -> Phosphate + H+ + Phosphatidylglycerol dioctadecanoyl | cytosol | 3.1.3.27 | - | -
rxn08820_c0: Lysophospholipase L2 (2-acylglycerophosphotidate, n-C16:0) | H2O + 2-hexadecanoyl-sn-glycerol 3-phosphate <-> 2 H+ + Glycerol-3-phosphate + Palmitate | cytosol | 3.1.1.5 | A0U89_RS16575 and A0U89_RS09465 and A0U89_RS08530 | -
rxn08547_c0: glycerol-3-phosphate acyltransferase (C14:0) | Glycerol-3-phosphate + Myristoyl-ACP -> ACP + 1-tetradecanoyl-sn-glycerol 3-phosphate | cytosol | 2.3.1.15 | A0U89_RS08055 and A0U89_RS11605 | -
rxn08084_c0: 1-tetradecanoyl-sn-glycerol 3-phosphate O-acyltransferase (n-C14:0) | H+ + Myristoyl-ACP + 1-tetradecanoyl-sn-glycerol 3-phosphate -> ACP + 1,2-ditetradecanoyl-sn-glycerol 3-phosphate | cytosol | 2.3.1.51 | A0U89_RS13570 and A0U89_RS04505 and A0U89_RS09155 | -
rxn08307_c0: CDP-diacylglycerol synthetase (n-C14:0) | CTP + 1,2-ditetradecanoyl-sn-glycerol 3-phosphate <-> PPi + H+ + CDP-1,2-ditetradecanoylglycerol | cytosol | 2.7.7.41 | A0U89_RS03340 | -
rxn09206_c0: Phosphatidylserine syntase (n-C14:0) | L-Serine + CDP-1,2-ditetradecanoylglycerol -> CMP + 2 H+ + phosphatidylserine ditetradecanoyl | cytosol | 2.7.8.8 | A0U89_RS09195 | -
rxn09198_c0: Phosphatidylserine decarboxylase (n-C14:0) | 2 H+ + phosphatidylserine ditetradecanoyl <-> CO2 + phosphatidylethanolamine ditetradecanoyl | cytosol | 4.1.1.65 | A0U89_RS09190 | -
rxn08200_c0: CDP-Diacylglycerol pyrophostatase (n-C14:0) | H2O + CDP-1,2-ditetradecanoylglycerol -> CMP + H+ + 1,2-ditetradecanoyl-sn-glycerol 3-phosphate | cytosol | 3.6.1.26 | A0U89_RS03970 | -
rxn09109_c0: Phosphatidylglycerol synthase (n-C14:0) | Glycerol-3-phosphate + CDP-1,2-ditetradecanoylglycerol <-> CMP + Phosphatidylglycerophosphate ditetradecanoyl | cytosol | 2.7.8.5 | A0U89_RS06575 | -
rxn08797_c0: Lysophospholipase L1 (2-acylglycerophosphotidate, n-C14:0) (periplasm) | H2O + 1-tetradecanoyl-sn-glycerol 3-phosphate <-> H+ + Glycerol-3-phosphate + Myristic acid | cytosol | 3.1.1.5 | A0U89_RS16575 and A0U89_RS09465 and A0U89_RS08530 | -
rxn08552_c0: glycerol-3-phosphate acyltransferase (C18:1) | 2 H+ + Glycerol-3-phosphate + Octadecenoyl-ACP -> ACP + 1-octadec-11-enoyl-sn-glycerol 3-phosphate | cytosol | 2.3.1.15 | A0U89_RS08055 and A0U89_RS11605 | -
rxn08089_c0: 1-octadec-7-enoyl-sn-glycerol 3-phosphate O-acyltransferase (n-C18:1) | H+ + Octadecenoyl-ACP + 1-octadec-11-enoyl-sn-glycerol 3-phosphate -> ACP + 1,2-dioctadec-11-enoyl-sn-glycerol 3-phosphate | cytosol | 2.3.1.51 | A0U89_RS13570 and A0U89_RS04505 and A0U89_RS09155 | -
rxn08312_c0: CDP-diacylglycerol synthetase (n-C18:1) | CTP + 1,2-dioctadec-11-enoyl-sn-glycerol 3-phosphate <-> PPi + H+ + CDP-1,2-dioctadec-11-enoylglycerol | cytosol | 2.7.7.41 | A0U89_RS03340 | -
rxn08205_c0: CDP-Diacylglycerol pyrophostatase (n-C18:1) | H2O + CDP-1,2-dioctadec-11-enoylglycerol -> CMP + H+ + 1,2-dioctadec-11-enoyl-sn-glycerol 3-phosphate | cytosol | 3.6.1.26 | A0U89_RS03970 | -
rxn09211_c0: Phosphatidylserine syntase (n-C18:1) | L-Serine + CDP-1,2-dioctadec-11-enoylglycerol -> CMP + 2 H+ + phosphatidylserine dioctadec-11-enoyl | cytosol | 2.7.8.8 | A0U89_RS09195 | -
rxn09203_c0: Phosphatidylserine decarboxylase (n-C18:1) | 2 H+ + phosphatidylserine dioctadec-11-enoyl <-> CO2 + phosphatidylethanolamine dioctadec-11-enoyl | cytosol | 4.1.1.65 | A0U89_RS09190 | -
rxn09110_c0: Phosphatidylglycerol synthase (n-C14:1) | Glycerol-3-phosphate + CDP-1,2-ditetradec-7-enoylglycerol <-> CMP + Phosphatidylglycerophosphate ditetradec-7-enoyl | cytosol | 2.7.8.5 | A0U89_RS06575 | -
rxn08818_c0: Lysophospholipase L2 (2-acylglycerophosphotidate, n-C14:0) | H2O + 2-tetradecanoyl-sn-glycerol 3-phosphate <-> 2 H+ + Glycerol-3-phosphate + Myristic acid | cytosol | 3.1.1.5 | A0U89_RS16575 and A0U89_RS09465 and A0U89_RS08530 | -
rxn08548_c0: glycerol-3-phosphate acyltransferase (C14:1) | 2 H+ + Glycerol-3-phosphate + Tetradecenoyl-ACP -> ACP + 1-tetradec-7-enoyl-sn-glycerol 3-phosphate | cytosol | 2.3.1.15 | A0U89_RS08055 and A0U89_RS11605 | -
rxn08798_c0: Lysophospholipase L1 (2-acylglycerophosphotidate, n-C14:1) (periplasm) | H2O + 1-tetradec-7-enoyl-sn-glycerol 3-phosphate -> 2 H+ + Glycerol-3-phosphate + tetradecenoate | cytosol | 3.1.1.5 | A0U89_RS16575 and A0U89_RS09465 and A0U89_RS08530 | -
rxn08550_c0: glycerol-3-phosphate acyltransferase (C16:1) | 2 H+ + Glycerol-3-phosphate + Hexadecenoyl-ACP -> ACP + 1-hexadec-9-enoyl-sn-glycerol 3-phosphate | cytosol | 2.3.1.15 | A0U89_RS08055 and A0U89_RS11605 | -
rxn08087_c0: 1-hexadec-7-enoyl-sn-glycerol 3-phosphate O-acyltransferase (n-C16:1) | H+ + Hexadecenoyl-ACP + 1-hexadec-9-enoyl-sn-glycerol 3-phosphate -> ACP + 1,2-dihexadec-9-enoyl-sn-glycerol 3-phosphate | cytosol | 2.3.1.51 | A0U89_RS13570 and A0U89_RS04505 and A0U89_RS09155 | -
rxn08310_c0: CDP-diacylglycerol synthetase (n-C16:1) | CTP + 1,2-dihexadec-9-enoyl-sn-glycerol 3-phosphate <-> PPi + H+ + CDP-1,2-dihexadec-9-enoylglycerol | cytosol | 2.7.7.41 | A0U89_RS03340 | -
rxn09209_c0: Phosphatidylserine syntase (n-C16:1) | L-Serine + CDP-1,2-dihexadec-9-enoylglycerol -> CMP + 2 H+ + phosphatidylserine dihexadec-9-enoyl | cytosol | 2.7.8.8 | A0U89_RS09195 | -
rxn09201_c0: Phosphatidylserine decarboxylase (n-C16:1) | 2 H+ + phosphatidylserine dihexadec-9-enoyl <-> CO2 + phosphatidylethanolamine dihexadec-9enoyl | cytosol | 4.1.1.65 | A0U89_RS09190 | -
rxn08203_c0: CDP-Diacylglycerol pyrophostatase (n-C16:1) | H2O + CDP-1,2-dihexadec-9-enoylglycerol -> CMP + H+ + 1,2-dihexadec-9-enoyl-sn-glycerol 3-phosphate | cytosol | 3.6.1.26 | A0U89_RS03970 | -
rxn09112_c0: Phosphatidylglycerol synthase (n-C16:1) | Glycerol-3-phosphate + CDP-1,2-dihexadec-9-enoylglycerol <-> CMP + Phosphatidylglycerophosphate dihexadec-9-enoyl | cytosol | 2.7.8.5 | A0U89_RS06575 | -
rxn08800_c0: Lysophospholipase L1 (2-acylglycerophosphotidate, n-C16:1) (periplasm) | H2O + 1-hexadec-9-enoyl-sn-glycerol 3-phosphate <-> 2 H+ + Glycerol-3-phosphate + hexadecenoate | cytosol | 3.1.1.5 | A0U89_RS16575 and A0U89_RS09465 and A0U89_RS08530 | -
rxn08549_c0: glycerol-3-phosphate acyltransferase (C16:0) | 2 H+ + Glycerol-3-phosphate + Palmitoyl-ACP -> ACP + 1-hexadecanoyl-sn-glycerol 3-phosphate | cytosol | 2.3.1.15 | A0U89_RS08055 and A0U89_RS11605 | -
rxn08086_c0: 1-hexadecanoyl-sn-glycerol 3-phosphate O-acyltransferase (n-C16:0) | H+ + Palmitoyl-ACP + 1-hexadecanoyl-sn-glycerol 3-phosphate -> ACP + 1,2-dihexadecanoyl-sn-glycerol 3-phosphate | cytosol | 2.3.1.51 | A0U89_RS13570 and A0U89_RS04505 and A0U89_RS09155 | -
rxn08309_c0: CDP-diacylglycerol synthetase (n-C16:0) | CTP + 1,2-dihexadecanoyl-sn-glycerol 3-phosphate <-> PPi + H+ + CDP-1,2-dihexadecanoylglycerol | cytosol | 2.7.7.41 | A0U89_RS03340 | -
rxn08202_c0: CDP-Diacylglycerol pyrophostatase (n-C16:0) | H2O + CDP-1,2-dihexadecanoylglycerol -> CMP + H+ + 1,2-dihexadecanoyl-sn-glycerol 3-phosphate | cytosol | 3.6.1.26 | A0U89_RS03970 | -
rxn09208_c0: Phosphatidylserine syntase (n-C16:0) | L-Serine + CDP-1,2-dihexadecanoylglycerol -> CMP + 2 H+ + phosphatidylserine dihexadecanoyl | cytosol | 2.7.8.8 | A0U89_RS09195 | -
rxn09200_c0: Phosphatidylserine decarboxylase (n-C16:0) | 2 H+ + phosphatidylserine dihexadecanoyl <-> CO2 + phosphatidylethanolamine dihexadecanoyl | cytosol | 4.1.1.65 | A0U89_RS09190 | -
rxn08814_c0: Lysophospholipase L1 (2-acylglycerophosphoglycerol, n-C16:1) (periplasm) | H2O + 1-Acyl-sn-glycero-3-phosphoglycerol hexadec-9-enoyl <-> H+ + Glycerophosphoglycerol + hexadecenoate | cytosol | 3.1.1.5 | A0U89_RS16575 and A0U89_RS09465 and A0U89_RS08530 | -
rxn08669_c0: Glycerophosphodiester phosphodiesterase (Glycerophosphoglycerol) | H2O + Glycerophosphoglycerol -> H+ + Glycerol-3-phosphate + Glycerol | cytosol | 3.1.4.46 | A0U89_RS00345 | -
rxn08845_c0: Lysophospholipase L2 (2-acylglycerophosphoglycerol, n-C12:0) | H2O + 2-Acyl-sn-glycero-3-phosphoglycerol dodecanoyl <-> H+ + ddca + Glycerophosphoglycerol | cytosol | 3.1.1.5 | A0U89_RS16575 and A0U89_RS09465 and A0U89_RS08530 | -
rxn08803_c0: Lysophospholipase L1 (2-acylglycerophosphoethanolamine, n-C12:0) (periplasm) | H2O + 1-Acyl-sn-glycero-3-phosphoethanolamine dodecanoyl <-> H+ + Glycerophosphoethanolamine + ddca | cytosol | 3.1.1.5 | A0U89_RS16575 and A0U89_RS09465 and A0U89_RS08530 | -
rxn08844_c0: Lysophospholipase L2 (2-acylglycerophosphoethanolamine, n-C18:1) | H2O + 2-Acyl-sn-glycero-3-phosphoethanolamine octadec-11-enoyl <-> H+ + Glycerophosphoethanolamine + octadecenoate | cytosol | 3.1.1.5 | A0U89_RS16575 and A0U89_RS09465 and A0U89_RS08530 | -
rxn08839_c0: Lysophospholipase L2 (2-acylglycerophosphoethanolamine, n-C14:0) | H2O + 2-Acyl-sn-glycero-3-phosphoethanolamine tetradecanoyl <-> H+ + Glycerophosphoethanolamine + Myristic acid | cytosol | 3.1.1.5 | A0U89_RS16575 and A0U89_RS09465 and A0U89_RS08530 | -
rxn08843_c0: Lysophospholipase L2 (2-acylglycerophosphoethanolamine, n-C18:0) | H2O + 2-Acyl-sn-glycero-3-phosphoethanolamine (n-C18:0) <-> H+ + Glycerophosphoethanolamine + ocdca | cytosol | 3.1.1.5 | A0U89_RS16575 and A0U89_RS09465 and A0U89_RS08530 | -
rxn08804_c0: Lysophospholipase L1 (2-acylglycerophosphoethanolamine, n-C14:0) (periplasm) | H2O + 1-Acyl-sn-glycero-3-phosphoethanolamine tetradecanoyl <-> H+ + Glycerophosphoethanolamine + Myristic acid | cytosol | 3.1.1.5 | A0U89_RS16575 and A0U89_RS09465 and A0U89_RS08530 | -
rxn01073_c0: sn-Glycero-3-phosphoethanolamine glycerophosphohydrolase | H2O + Glycerophosphoethanolamine -> H+ + Glycerol-3-phosphate + Aminoethanol | cytosol | 3.1.4.2, 3.1.4.46 | A0U89_RS00345 | -
rxn08806_c0: Lysophospholipase L1 (2-acylglycerophosphoethanolamine, n-C16:0) (periplasm) | H2O + 1-Acyl-sn-glycero-3-phosphoethanolamine hexadecanoyl <-> H+ + Palmitate + Glycerophosphoethanolamine | cytosol | 3.1.1.5 | A0U89_RS16575 and A0U89_RS09465 and A0U89_RS08530 | -
rxn08813_c0: Lysophospholipase L1 (2-acylglycerophosphoglycerol, n-C16:0) (periplasm) | H2O + 1-Acyl-sn-glycero-3-phosphoglycerol hexadecanoyl <-> H+ + Palmitate + Glycerophosphoglycerol | cytosol | 3.1.1.5 | A0U89_RS16575 and A0U89_RS09465 and A0U89_RS08530 | -
rxn08848_c0: Lysophospholipase L2 (2-acylglycerophosphoglycerol, n-C16:0) | H2O + 2-Acyl-sn-glycero-3-phosphoglycerol hexadecanoyl <-> H+ + Palmitate + Glycerophosphoglycerol | cytosol | 3.1.1.5 | A0U89_RS16575 and A0U89_RS09465 and A0U89_RS08530 | -
rxn08815_c0: Lysophospholipase L1 (2-acylglycerophosphoglycerol, n-C18:0) (periplasm) | H2O + 1-Acyl-sn-glycero-3-phosphoglycerol octadecanoyl <-> H+ + ocdca + Glycerophosphoglycerol | cytosol | 3.1.1.5 | A0U89_RS16575 and A0U89_RS09465 and A0U89_RS08530 | -
rxn08850_c0: Lysophospholipase L2 (2-acylglycerophosphoglycerol, n-C18:0) | H2O + 2-Acyl-sn-glycero-3-phosphoglycerol octadecanoyl <-> H+ + ocdca + Glycerophosphoglycerol | cytosol | 3.1.1.5 | A0U89_RS16575 and A0U89_RS09465 and A0U89_RS08530 | -
rxn08812_c0: Lysophospholipase L1 (2-acylglycerophosphoglycerol, n-C14:1) (periplasm) | H2O + 1-Acyl-sn-glycero-3-phosphoglycerol tetradec-7-enoyl <-> H+ + Glycerophosphoglycerol + tetradecenoate | cytosol | 3.1.1.5 | A0U89_RS16575 and A0U89_RS09465 and A0U89_RS08530 | -
rxn08846_c0: Lysophospholipase L2 (2-acylglycerophosphoglycerol, n-C14:0) | H2O + 2-Acyl-sn-glycero-3-phosphoglycerol tetradecanoyl <-> H+ + Glycerophosphoglycerol + Myristic acid | cytosol | 3.1.1.5 | A0U89_RS16575 and A0U89_RS09465 and A0U89_RS08530 | -
rxn08851_c0: Lysophospholipase L2 (2-acylglycerophosphoglycerol, n-C18:1) | H2O + 2-Acyl-sn-glycero-3-phosphoglycerol octadec-11-enoyl <-> H+ + Glycerophosphoglycerol + octadecenoate | cytosol | 3.1.1.5 | A0U89_RS16575 and A0U89_RS09465 and A0U89_RS08530 | -
rxn08810_c0: Lysophospholipase L1 (2-acylglycerophosphoglycerol, n-C12:0) (periplasm) | H2O + 1-Acyl-sn-glycero-3-phosphoglycerol dodecanoyl <-> H+ + ddca + Glycerophosphoglycerol | cytosol | 3.1.1.5 | A0U89_RS16575 and A0U89_RS09465 and A0U89_RS08530 | -
rxn08811_c0: Lysophospholipase L1 (2-acylglycerophosphoglycerol, n-C14:0) (periplasm) | H2O + 1-Acyl-sn-glycero-3-phosphoglycerol tetradecanoyl <-> H+ + Glycerophosphoglycerol + Myristic acid | cytosol | 3.1.1.5 | A0U89_RS16575 and A0U89_RS09465 and A0U89_RS08530 | -
rxn08816_c0: Lysophospholipase L1 (2-acylglycerophosphoglycerol, n-C18:1) (periplasm) | H2O + 1-Acyl-sn-glycero-3-phosphoglycerol octadec-11-enoyl <-> H+ + Glycerophosphoglycerol + octadecenoate | cytosol | 3.1.1.5 | A0U89_RS16575 and A0U89_RS09465 and A0U89_RS08530 | -
rxn08849_c0: Lysophospholipase L2 (2-acylglycerophosphoglycerol, n-C16:1) | H2O + 2-Acyl-sn-glycero-3-phosphoglycerol hexadec-9-enoyl <-> H+ + Glycerophosphoglycerol + hexadecenoate | cytosol | 3.1.1.5 | A0U89_RS16575 and A0U89_RS09465 and A0U89_RS08530 | -
rxn08842_c0: Lysophospholipase L2 (2-acylglycerophosphoethanolamine, n-C16:1) | H2O + 2-Acyl-sn-glycero-3-phosphoethanolamine hexadec-9-enoyl <-> H+ + Glycerophosphoethanolamine + hexadecenoate | cytosol | 3.1.1.5 | A0U89_RS16575 and A0U89_RS09465 and A0U89_RS08530 | -
rxn08805_c0: Lysophospholipase L1 (2-acylglycerophosphoethanolamine, n-C14:1) (periplasm) | H2O + 1-Acyl-sn-glycero-3-phosphoethanolamine tetradec-7-enoyl <-> H+ + Glycerophosphoethanolamine + tetradecenoate | cytosol | 3.1.1.5 | A0U89_RS16575 and A0U89_RS09465 and A0U89_RS08530 | -
rxn08085_c0: 1-tetradec-7-enoyl-sn-glycerol 3-phosphate O-acyltransferase (n-C14:1) | H+ + Tetradecenoyl-ACP + 1-tetradec-7-enoyl-sn-glycerol 3-phosphate -> ACP + 1,2-ditetradec-7-enoyl-sn-glycerol 3-phosphate | cytosol | 2.3.1.51 | A0U89_RS13570 and A0U89_RS04505 and A0U89_RS09155 | -
rxn08308_c0: CDP-diacylglycerol synthetase (n-C14:1) | CTP + 1,2-ditetradec-7-enoyl-sn-glycerol 3-phosphate <-> PPi + H+ + CDP-1,2-ditetradec-7-enoylglycerol | cytosol | 2.7.7.41 | A0U89_RS03340 | -
rxn08201_c0: CDP-Diacylglycerol pyrophostatase (n-C14:1) | H2O + CDP-1,2-ditetradec-7-enoylglycerol -> CMP + H+ + 1,2-ditetradec-7-enoyl-sn-glycerol 3-phosphate | cytosol | 3.6.1.26 | A0U89_RS03970 | -
rxn09207_c0: Phosphatidylserine syntase (n-C14:1) | L-Serine + CDP-1,2-ditetradec-7-enoylglycerol -> CMP + 2 H+ + phosphatidylserine ditetradec-7-enoyl | cytosol | 2.7.8.8 | A0U89_RS09195 | -
rxn09199_c0: Phosphatidylserine decarboxylase (n-C14:1) | 2 H+ + phosphatidylserine ditetradec-7-enoyl <-> CO2 + phosphatidylethanolamine ditetradec-7-enoyl | cytosol | 4.1.1.65 | A0U89_RS09190 | -
rxn08088_c0: 1-octadecanoyl-sn-glycerol 3-phosphate O-acyltransferase (n-C18:0) | 2 H+ + Octadecanoyl-ACP + 1-octadecanoyl-sn-glycerol 3-phosphate -> ACP + 1,2-dioctadecanoyl-sn-glycerol 3-phosphate | cytosol | 2.3.1.51 | A0U89_RS13570 and A0U89_RS04505 and A0U89_RS09155 | -
rxn08311_c0: CDP-diacylglycerol synthetase (n-C18:0) | CTP + 1,2-dioctadecanoyl-sn-glycerol 3-phosphate <-> PPi + H+ + CDP-1,2-dioctadecanoylglycerol | cytosol | 2.7.7.41 | A0U89_RS03340 | -
rxn09210_c0: Phosphatidylserine syntase (n-C18:0) | L-Serine + CDP-1,2-dioctadecanoylglycerol -> CMP + 2 H+ + phosphatidylserine dioctadecanoyl | cytosol | 2.7.8.8 | A0U89_RS09195 | -
rxn09202_c0: Phosphatidylserine decarboxylase (n-C18:0) | 2 H+ + phosphatidylserine dioctadecanoyl <-> CO2 + phosphatidylethanolamine dioctadecanoyl | cytosol | 4.1.1.65 | A0U89_RS09190 | -
rxn08204_c0: CDP-Diacylglycerol pyrophostatase (n-C18:0) | H2O + CDP-1,2-dioctadecanoylglycerol -> CMP + H+ + 1,2-dioctadecanoyl-sn-glycerol 3-phosphate | cytosol | 3.6.1.26 | A0U89_RS03970 | -
rxn00758_c0: sn-Glycero-3-phosphocholine glycerophosphohydrolase | H2O + Glycerophosphocholine -> H+ + Glycerol-3-phosphate + Choline | cytosol | 3.1.4.2, 3.1.4.46 | A0U89_RS00345 | -
rxn08847_c0: Lysophospholipase L2 (2-acylglycerophosphoglycerol, n-C14:1) | H2O + 2-Acyl-sn-glycero-3-phosphoglycerol tetradec-7-enoyl -> H+ + Glycerophosphoglycerol + tetradecenoate | cytosol | 3.1.1.5 | A0U89_RS16575 and A0U89_RS09465 and A0U89_RS08530 | -
rxn08840_c0: Lysophospholipase L2 (2-acylglycerophosphoethanolamine, n-C14:1) | H2O + 2-Acyl-sn-glycero-3-phosphoethanolamine tetradec-7-enoyl -> H+ + Glycerophosphoethanolamine + tetradecenoate | cytosol | 3.1.1.5 | A0U89_RS16575 and A0U89_RS09465 and A0U89_RS08530 | -
rxn08808_c0: Lysophospholipase L1 (2-acylglycerophosphoethanolamine, n-C18:0) (periplasm) | H2O + H+ + L-2-Lysophosphatidylethanolamine -> Glycerophosphoethanolamine + ocdca | cytosol | 3.1.1.5 | A0U89_RS16575 and A0U89_RS09465 and A0U89_RS08530 | -
rxn08819_c0: Lysophospholipase L2 (2-acylglycerophosphotidate, n-C14:1) | H2O + 2-tetradec-7-enoyl-sn-glycerol 3-phosphate -> 2 H+ + Glycerol-3-phosphate + tetradecenoate | cytosol | 3.1.1.5 | A0U89_RS16575 and A0U89_RS09465 and A0U89_RS08530 | -